155322.0 (lanl/friendlyNets): Fatty acid biosynthesis
Organism: Bacillus toyonensis
31 reactions and 20 genes.
The model file names no subsystems; reactions are grouped by the subsystem or pathway that their identifiers have in BiGG, VMH, KEGG or MetaCyc, so a group may be only a fragment of its pathway.

1. (3R)-3-Hydroxybutanoyl-[acyl-carrier-protein] hydro-lyase, EC 2.3.1.85, 2.3.1.86, 4.2.1.58
   (R)-3-Hydroxyoctanoyl-[acyl-carrier protein] <=> (2E)-Octenoyl-[acp] + H2O  (cytosol)
   Genes: QHA20331.1 or QHA18119.1

2. Octanoyl-[acyl-carrier protein]:malonyl-CoA C-acyltransferase(decarboxylating, oxoacyl- and enoyl-reducing), EC 1.3.1.9, 2.3.1.86
   NADH + H+ + (2E)-Octenoyl-[acp] => Octanoyl-ACP + NAD  (cytosol)
   Genes: QHA16598.1

3. Octanoyl-[acyl-carrier protein]:malonyl-[acyl-carrier-protein] C-acyltransferase (decarboxylating), EC 2.3.1.179, 2.3.1.180, 2.3.1.41
   Octanoyl-ACP + Malonyl-acyl-carrierprotein- => CO2 + 3-oxodecanoyl-acp + ACP  (cytosol)
   Genes: QHA16557.1

4. (3R)-3-Hydroxydecanoyl-[acyl-carrier-protein]:NADP+ oxidoreductase, EC 1.1.1.100, 2.3.1.85, 2.3.1.86
   (R)-3-Hydroxydecanoyl-[acyl-carrier protein] + NADP <=> 3-oxodecanoyl-acp + NADPH + H+  (cytosol)
   Genes: QHA18963.1

5. Malonyl-CoA:[acyl-carrier-protein] S-malonyltransferase, EC 2.3.1.39, 2.3.1.85, 2.3.1.86
   H+ + Malonyl-CoA + ACP <=> CoA + Malonyl-acyl-carrierprotein-  (cytosol)
   Genes: QHA18964.1 or QHA18962.1

6. butyryl-[acyl-carrier protein]:malonyl-[acyl-carrier-protein] C-acyltransferase (decarboxylating), EC 2.3.1.179, 2.3.1.180, 2.3.1.41
   Butyryl-ACP + Malonyl-acyl-carrierprotein- => 3-Oxohexanoyl-[acp] + CO2 + ACP  (cytosol)
   Genes: QHA16557.1

7. (3R)-3-Hydroxyhexanoyl-[acyl-carrier-protein]:NADP+ oxidoreductase, EC 1.1.1.100, 2.3.1.85, 2.3.1.86
   D-3-Hydroxyhexanoyl-[acp] + NADP <=> NADPH + 3-Oxohexanoyl-[acp]  (cytosol)
   Genes: QHA18963.1

8. acetyl-CoA:[acyl-carrier-protein] S-acetyltransferase, EC 2.3.1.179, 2.3.1.180, 2.3.1.38
   Acetyl-CoA + ACP <=> CoA + Acetyl-ACP  (cytosol)
   Genes: QHA18962.1

9. Acyl-[acyl-carrier-protein]:malonyl-[acyl-carrier-protein] C-acyltransferase (decarboxylating), EC 2.3.1.179, 2.3.1.180, 2.3.1.41
   Acetyl-ACP + Malonyl-acyl-carrierprotein- => CO2 + Acetoacetyl-ACP + ACP  (cytosol)
   Genes: QHA16557.1

10. (3R)-3-Hydroxybutanoyl-[acyl-carrier protein]:NADP+ oxidoreductase, EC 1.1.1.100, 2.3.1.85, 2.3.1.86
   NADP + (R)-3-Hydroxybutanoyl-[acyl-carrier protein] <=> NADPH + Acetoacetyl-ACP  (cytosol)
   Genes: QHA18963.1

11. hexanoyl-[acyl-carrier protein]:malonyl-[acyl-carrier-protein] C-acyltransferase (decarboxylating), EC 2.3.1.179, 2.3.1.180, 2.3.1.41
   Hexanoyl-ACP + H+ + Malonyl-acyl-carrierprotein- => 3-oxooctanoyl-acp + CO2 + ACP  (cytosol)
   Genes: QHA16557.1

12. (3R)-3-Hydroxyoctanoyl-[acyl-carrier-protein]:NADP+ oxidoreductase, EC 1.1.1.100, 2.3.1.85, 2.3.1.86
   NADP + (R)-3-Hydroxyoctanoyl-[acyl-carrier protein] <=> NADPH + H+ + 3-oxooctanoyl-acp  (cytosol)
   Genes: QHA18963.1

13. FabH, EC 2.3.1.180
   Acetyl-CoA + Malonyl-acyl-carrierprotein- => Acetoacetyl-ACP + CoA + CO2  (cytosol)
   Genes: QHA17109.1 or QHA16556.1

14. Decanoyl-[acyl-carrier protein]:malonyl-[acyl-carrier-protein] C-acyltransferase (decarboxylating), EC 2.3.1.179, 2.3.1.180, 2.3.1.41
   Decanoyl-ACP + Malonyl-acyl-carrierprotein- => 3-oxododecanoyl-acp + CO2 + ACP  (cytosol)
   Genes: QHA16557.1

15. (3R)-3-Hydroxydodecanoyl-[acyl-carrier-protein]:NADP+ oxidoreductase, EC 1.1.1.100, 2.3.1.85, 2.3.1.86
   D-3-Hydroxydodecanoyl-[acp] + NADP <=> NADPH + 3-oxododecanoyl-acp  (cytosol)
   Genes: QHA18963.1

16. dodecanoyl-[acyl-carrier-protein]:malonyl-[acyl-carrier-protein] C-acyltransferase (decarboxylating), EC 2.3.1.179, 2.3.1.180, 2.3.1.41
   Dodecanoyl-ACP + Malonyl-acyl-carrierprotein- => 3-oxotetradecanoyl-acp + CO2 + ACP  (cytosol)
   Genes: QHA16557.1

17. (3R)-3-Hydroxytetradecanoyl-[acyl-carrier-protein]:NADP+ oxidoreductase, EC 1.1.1.100, 2.3.1.85, 2.3.1.86
   NADP + HMA <=> NADPH + 3-oxotetradecanoyl-acp  (cytosol)
   Genes: QHA18963.1

18. Tetradecanoyl-[acyl-carrier protein]:malonyl-[acyl-carrier-protein] C-acyltransferase (decarboxylating), EC 2.3.1.179, 2.3.1.180, 2.3.1.41
   Myristoyl-ACP + Malonyl-acyl-carrierprotein- => CO2 + 3-oxohexadecanoyl-acp + ACP  (cytosol)
   Genes: QHA16557.1

19. (3R)-3-Hydroxypalmitoyl-[acyl-carrier-protein]:NADP+ oxidoreductase, EC 1.1.1.100, 2.3.1.85, 2.3.1.86
   R-3-hydroxypalmitoyl-acyl-carrierprotein- + NADP <=> 3-oxohexadecanoyl-acp + NADPH  (cytosol)
   Genes: QHA18963.1

20. (3R)-3-Hydroxybutanoyl-[acyl-carrier-protein] hydro-lyase, EC 4.2.1.58
   (R)-3-Hydroxybutanoyl-[acyl-carrier protein] <=> But-2-enoyl-[acyl-carrier protein] + H2O  (cytosol)
   Genes: QHA20331.1 or QHA18119.1

21. Butyryl-[acyl-carrier protein]:malonyl-CoA C-acyltransferase(decarboxylating, oxoacyl- and enoyl-reducing), EC 1.3.1.9, 2.3.1.86
   NADH + 2 H+ + But-2-enoyl-[acyl-carrier protein] => NAD + Butyryl-ACP  (cytosol)
   Genes: QHA16598.1

22. (3R)-3-Hydroxypalmitoyl-[acyl-carrier-protein] hydro-lyase, EC 2.3.1.85, 2.3.1.86, 4.2.1.59
   HMA <=> (2E)-Tetradecenoyl-[acp] + H2O  (cytosol)
   Genes: QHA20331.1 or QHA18119.1

23. Tetradecanoyl-[acyl-carrier protein]:malonyl-CoA C-acyltransferase(decarboxylating, oxoacyl- and enoyl-reducing), EC 1.3.1.9, 2.3.1.86
   NADH + 2 H+ + (2E)-Tetradecenoyl-[acp] => NAD + Myristoyl-ACP  (cytosol)
   Genes: QHA16598.1

24. Decanoyl-[acyl-carrier protein]:malonyl-CoA C-acyltransferase(decarboxylating, oxoacyl- and enoyl-reducing), EC 1.3.1.9, 2.3.1.86
   (2E)-Decenoyl-[acp] + NADH + 2 H+ => NAD + Decanoyl-ACP  (cytosol)
   Genes: QHA16598.1

25. (3R)-3-Hydroxybutanoyl-[acyl-carrier-protein] hydro-lyase, EC 2.3.1.85, 2.3.1.86, 4.2.1.58
   D-3-Hydroxyhexanoyl-[acp] <=> (2E)-Hexenoyl-[acp] + H2O  (cytosol)
   Genes: QHA20331.1 or QHA18119.1

26. Hexanoyl-[acyl-carrier protein]:malonyl-CoA C-acyltransferase(decarboxylating, oxoacyl- and enoyl-reducing), EC 1.3.1.9, 2.3.1.86
   NADH + H+ + (2E)-Hexenoyl-[acp] => NAD + Hexanoyl-ACP  (cytosol)
   Genes: QHA16598.1

27. Palmitate:CoA ligase (AMP-forming), EC 6.2.1.3
   ATP + CoA + Palmitate => Palmitoyl-CoA + PPi + AMP + H+  (cytosol)
   Genes: QHA16307.1 or QHA18726.1 or QHA16493.1 or QHA18728.1 or QHA19656.1

28. (3R)-3-Hydroxybutanoyl-[acyl-carrier-protein] hydro-lyase, EC 2.3.1.85, 2.3.1.86, 4.2.1.58
   D-3-Hydroxydodecanoyl-[acp] <=> H2O + (2E)-Dodecenoyl-[acp]  (cytosol)
   Genes: QHA20331.1 or QHA18119.1

29. Dodecanoyl-[acyl-carrier protein]:malonyl-CoA C-acyltransferase(decarboxylating, oxoacyl- and enoyl-reducing), EC 1.3.1.9, 2.3.1.86
   (2E)-Dodecenoyl-[acp] + NADH + 2 H+ => Dodecanoyl-ACP + NAD  (cytosol)
   Genes: QHA16598.1

30. Acetyl-CoA:carbon-dioxide ligase (ADP-forming), EC 6.4.1.2
   ATP + Acetyl-CoA + H2CO3 => ADP + Phosphate + H+ + Malonyl-CoA  (cytosol)
   Genes: QHA16730.1 or QHA15938.1 or QHA16017.1 or QHA18351.1 or QHA19727.1 or QHA19728.1

31. Hexadecanoyl-[acyl-carrier protein]:malonyl-CoA C-acyltransferase(decarboxylating, oxoacyl- and enoyl-reducing), EC 1.3.1.9, 2.3.1.86
   (2E)-Hexadecenoyl-[acp] + NADH + H+ => NAD + hexadecanoyl-acp  (cytosol)
   Genes: QHA16598.1